1196180.3 (emmamglass/PATHGENN): genome-scale metabolic model of Listeria monocytogenes serotype 1/2a str. 02-5993
File 1196180.3.sbml in the GitHub repository emmamglass/PATHGENN.

The model has 1164 reactions, 1222 metabolites and 1099 genes. Metabolites by compartment: cytosol 1175, extracellular 47.
The model file names no subsystems; reactions are grouped by the subsystem or pathway that their identifiers have in BiGG, VMH, KEGG or MetaCyc, so a group may be only a fragment of its pathway.

Subsystems (reactions, genes):
- Reactions with no subsystem: 96, 149
- Purine metabolism: 74, 89
- Pyrimidine metabolism: 64, 55
- Porphyrin and chlorophyll metabolism: 48, 52
- Exchange and demand reactions: 48, 0
- Transport: 41, 0
- Fatty acid biosynthesis: 40, 18
- Glycolysis / Gluconeogenesis: 31, 68
- Arginine and proline metabolism: 28, 39
- Cysteine and methionine metabolism: 27, 34
- Glycine, serine and threonine metabolism: 23, 33
- Metabolism of xenobiotics by cytochrome P450: 21, 4
- Ubiquinone and other terpenoid-quinone biosynthesis: 20, 22
- Phenylalanine, tyrosine and tryptophan biosynthesis: 19, 29
- Pentose phosphate pathway: 19, 48
- Alanine, aspartate and glutamate metabolism: 19, 29
- Fructose and mannose metabolism: 17, 66
- Valine, leucine and isoleucine biosynthesis: 17, 11
- Nicotinate and nicotinamide metabolism: 17, 23
- Terpenoid backbone biosynthesis: 16, 20
- Starch and sucrose metabolism: 16, 32
- Glycerophospholipid metabolism: 16, 20
- One carbon pool by folate: 15, 14
- Phenylalanine metabolism: 15, 20
- Folate biosynthesis: 14, 11
- Valine, leucine and isoleucine degradation: 14, 11
- Pyruvate metabolism: 13, 26
- Pantothenate and CoA biosynthesis: 13, 13
- Amino sugar and nucleotide sugar metabolism: 13, 20
- Lysine biosynthesis: 12, 19
- Propanoate metabolism: 12, 26
- Vitamin B6 metabolism: 12, 10
- Histidine metabolism: 11, 13
- Inositol phosphate metabolism: 11, 15
- Galactose metabolism: 10, 38
- Thiamine metabolism: 10, 12
- Fatty acid elongation: 9, 3
- Chlorocyclohexane and chlorobenzene degradation: 9, 6
- Glycerolipid metabolism: 8, 18
- Selenocompound metabolism: 8, 25
- Peptidoglycan biosynthesis: 8, 10
- Pentose and glucuronate interconversions: 8, 10
- Citrate cycle (TCA cycle): 8, 8
- Glutathione metabolism: 8, 7
- Benzoate degradation: 7, 11
- Streptomycin biosynthesis: 7, 20
- Glyoxylate and dicarboxylate metabolism: 7, 16
- Methane metabolism: 7, 11
- Limonene and pinene degradation: 6, 5
- Glucosinolate biosynthesis: 6, 1
- Tryptophan metabolism: 6, 7
- Riboflavin metabolism: 5, 18
- beta-Alanine metabolism: 5, 7
- Sulfur metabolism: 5, 6
- Aminobenzoate degradation: 5, 10
- Drug metabolism - other enzymes: 5, 10
- D-Alanine metabolism: 4, 7
- Drug metabolism - cytochrome P450: 4, 3
- Nitrogen metabolism: 4, 7
- Butanoate metabolism: 4, 6
- Taurine and hypotaurine metabolism: 4, 9
- Xylene degradation: 4, 3
- Primary bile acid biosynthesis: 4, 2
- Biotin metabolism: 3, 3
- Fatty Acid Degradation: 3, 5
- Tyrosine metabolism: 3, 4
- Butirosin and neomycin biosynthesis: 3, 5
- Monoterpenoid biosynthesis: 3, 1
- Nitrotoluene degradation: 3, 1
- Styrene degradation: 3, 6
- Steroid hormone biosynthesis: 3, 2
- D-Glutamine and D-glutamate metabolism: 3, 3
- Cyanoamino acid metabolism: 2, 5
- Phenylpropanoid biosynthesis: 2, 6
- molybdenum cofactor biosynthesis: 2, 7
- Chloroalkane and chloroalkene degradation: 2, 4
- Naphthalene degradation: 2, 3
- Biosynthesis of ansamycins: 2, 7
- Carbon fixation in photosynthetic organisms: 2, 9
- Ether lipid metabolism: 2, 2
- Dioxin degradation: 2, 1
- Lipopolysaccharide biosynthesis: 2, 2
- D-Arginine and D-ornithine metabolism: 2, 1
- Lysine degradation: 2, 2
- Aminoacyl-tRNA biosynthesis: 2, 3
- Caprolactam degradation: 2, 4
- Lipoic acid metabolism: 2, 3
- Fluorobenzoate degradation: 2, 2
- Toluene degradation: 2, 2
- Steroid biosynthesis: 2, 1
- Arachidonic acid metabolism: 2, 1
- pyruvate fermentation to acetate and lactate I: 1, 5
- glycerol degradation V: 1, 12
- enterobacterial common antigen biosynthesis: 1, 2
- Ascorbate and aldarate metabolism: 1, 11
- trehalose degradation I (low osmolarity): 1, 2
- Retinol metabolism: 1, 2
- Biosynthesis of unsaturated fatty acids: 1, 5
- beta-alanine biosynthesis II: 1, 2
- cyanate degradation: 1, 3
- Penicillin and cephalosporin biosynthesis: 1, 1
- unsaturated, even numbered fatty acid beta-oxidation: 1, 1
- DDT degradation: 1, 1
- Polyketide sugar unit biosynthesis: 1, 1
- Phosphonate and phosphinate metabolism: 1, 1
- superpathway of (Kdo)2-lipid A biosynthesis: 1, 1
- superpathway of seleno-compound metabolism: 1, 1
- Carbon fixation pathways in prokaryotes: 1, 1
- Isoflavonoid biosynthesis: 1, 1
- Glycosphingolipid biosynthesis - ganglio series: 1, 1
- citrate lyase activation: 1, 1
- Biosynthesis of siderophore group nonribosomal peptides: 1, 1
- N-Glycan biosynthesis: 1, 1
- Sphingolipid metabolism: 1, 1
- Steroid degradation: 1, 1
- superpathway of cytosolic glycolysis (plants), pyruvate dehydrogenase and TCA cycle: 1, 2
- Synthesis and degradation of ketone bodies: 1, 1
- base-degraded thiamine salvage: 1, 1
- indole-3-acetate degradation: 1, 0
- catechol degradation to 2-hydroxypentadienoate I: 1, 0
- nitrite-dependent anaerobic methane oxidation: 1, 0
- assimilatory sulfate reduction II: 1, 0
- 4-aminophenol degradation: 1, 0
- L-lysine biosynthesis I: 1, 0
- poly(ribitol phosphate) wall teichoic acid biosynthesis I (B. subtilis): 1, 0
- nitrate reduction V (assimilatory): 1, 0
- L-methionine biosynthesis IV (archaea): 1, 0
- Bisphenol degradation: 1, 0
- rubber biosynthesis: 1, 0
- nitrate reduction I (denitrification): 1, 0
- iron reduction and absorption: 1, 0
- superpathway of aromatic compound degradation via 3-oxoadipate: 1, 0
- hydrogen production I: 1, 0

Biomass reaction Biomass Reaction: 0.4 Protein biosynthesis + 0.15 RNA transcription + 0.05 DNA replication + 0.05 Lipid + 0.2 Cell Wall polymer + 0.2 Cofactor Pool + 20 H2O + 20 ATP => Biomass + 20 ADP + 20 Phosphate